2702.482 (emmamglass/bacterialvaginosis_interactions), a genome-scale metabolic model of Gardnerella vaginalis: subsystems with one or two reactions
The model file names no subsystems; reactions are grouped by the subsystem or pathway that their identifiers have in BiGG, VMH, KEGG or MetaCyc, so a group may be only a fragment of its pathway.
The model names genes by KEGG entries, such as gva:HMPREF0424_1220. These are probably homologs, not this organism's own genes.

1. Tyrosine Transaminase, EC 2.6.1.1, 2.6.1.5, 2.6.1.57
   L-Tyrosine + 2-Oxoglutarate ⇌ p-hydroxyphenylpyruvate + L-Glutamate  (cytosol)
   Genes: gva:HMPREF0424_1220 or gva:HMPREF0424_0235
2. rxn04673, EC 2.5.1.-
   1-4-Dihydroxy-2-naphthoate + Phytyl diphosphate → Demethylphylloquinone + CO2 + PPi + 2 H+  (cytosol)
   Genes: gva:HMPREF0424_0615
Subsystem: Ubiquinone and other terpenoid-quinone biosynthesis

1. GALU, EC 2.7.7.9
   UTP + Glucose-1-phosphate ⇌ PPi + UDP-glucose  (cytosol)
   Genes: gva:HMPREF0424_0790
Subsystem: Pentose and glucuronate interconversions

1. Phosphoenolpyruvate:glycerone phosphotransferase, EC 2.7.1.121
   Glycerone + Phosphoenolpyruvate → Pyruvate + Glycerone-phosphate  (cytosol)
   Genes: cug:C1N91_08300
Subsystem: glycerol degradation V

1. O3-Acetyl-L-serine acetate-lyase (adding hydrogen sulfide), EC 2.5.1.47
   Selenide + O-Acetyl-L-serine ⇌ Selenocysteine + Acetate  (cytosol)
   Genes: pfla:Pflav_073950 or gva:HMPREF0424_0549
Subsystem: superpathway of seleno-compound metabolism

1. ALAR, EC 5.1.1.1
   L-Alanine ⇌ D-Alanine  (cytosol)
   Genes: rrs:RoseRS_2559 or coa:DR71_1499 or gva:HMPREF0424_1052
2. ALAALAr, EC 6.3.2.4
   ATP + 2 D-Alanine → ADP + Phosphate + H+ + Ala-Ala  (cytosol)
   Genes: gva:HMPREF0424_1233
Subsystem: D-Alanine metabolism

1. Glu-Trna(Gln):L-Glutamine Amido-Ligase(Adp-Forming), EC 6.3.5.7
   L-Glutamine + Glu-tRNA(Gln) + H2O + ATP ⇌ Gln-tRNA(Gln) + ADP + Phosphate + L-Glutamate + H+  (cytosol)
   Genes: gvg:HMPREF0421_20065 or gvg:HMPREF0421_20063 or nac:AQV86_03005 or gva:HMPREF0424_0105
2. Asp-tRNA(Asn):L-glutamine amido-ligase (ADP-forming), EC 6.3.5.6
   Asn-tRNA(Asn) + ADP + Phosphate + L-Glutamate + 2 H+ ⇌ Asp-tRNA(Asn) + H2O + ATP + L-Glutamine  (cytosol)
   Genes: gvg:HMPREF0421_20065 or gvg:HMPREF0421_20063 or nac:AQV86_03005 or gva:HMPREF0424_0105
Subsystem: Aminoacyl-tRNA biosynthesis

1. ATP:carbamate phosphotransferase, EC 2.7.2.2
   Carbamate + ATP ⇌ ADP + Carbamoylphosphate  (cytosol)
   Genes: gva:HMPREF0424_0918 or haxi:HAALTHF_04080n or gva:HMPREF0424_0917
2. reduced ferredoxin:dinitrogen oxidoreductase (ATP-hydrolysing), EC 1.18.6.1
   N2 + 16 H2O + 16 ATP + 8 Reducedferredoxin ⇌ H2 + 16 ADP + 16 Phosphate + 2 NH3 + 6 H+ + 8 Oxidizedferredoxin  (cytosol)
   Genes: mdv:C5Q96_04625
Subsystem: Nitrogen metabolism

1. N-Acetyl-D-galactosaminyl-(N-acetylneuraminyl)-D-galactosyl-D- glucosylceramide N-acetylhexosaminohydrolase, EC 3.2.1.52
   GM2 + H2O ⇌ N-Acetyl-beta-D-galactosamine + GM3  (cytosol)
   Genes: vig:BKP57_05100
Subsystem: Glycosphingolipid biosynthesis - ganglio series

1. Beta-D-Glucosyl-2-Coumarinate Glucohydrolase, EC 3.2.1.21
   beta-D-Glucosyl-2-coumarinate + H2O ⇌ beta-D-Glucose + 2-Coumarinate  (cytosol)
   Genes: now:GBF35_11770 or noa:BKM31_32915
Subsystem: Phenylpropanoid biosynthesis

1. Estrone 3-sulfate sulfohydrolase, EC 3.1.6.1, 3.1.6.2
   Estrone 3-sulfate + H2O → Estrone + Sulfate + H+  (cytosol)
   Genes: vir:X953_15095
Subsystem: Steroid hormone biosynthesis

1. Phosphoglycolate Phosphatase, Glyoxysomal, EC 3.1.3.18
   2-Phosphoglycolate + H2O → Glycolate + Phosphate  (cytosol)
   Genes: gva:HMPREF0424_0795 or cgy:CGLY_10085
2. Formyltetrahydrofolate Hydrolase, EC 3.5.1.10
   H2O + 10-Formyltetrahydrofolate ⇌ Formate + H+ + Tetrahydrofolate  (cytosol)
   Genes: sali:L593_08190
Subsystem: Glyoxylate and dicarboxylate metabolism

1. D-Ribose Pyranase, EC 5.-.-.-, 5.4.99.-, 5.4.99.62
   Ribose ⇌ beta-D-Ribofuranose  (cytosol)
   Genes: gva:HMPREF0424_1335
Subsystem: ribose phosphorylation

1. Biotin:CoA ligase (AMP-forming), EC 6.2.1.11, 6.3.4.10, 6.3.4.11
   BIOT + ATP → Biotinyl-5-AMP + PPi  (cytosol)
   Genes: gva:HMPREF0424_1201 or wci:WS105_0555
2. Biotinyl-5'-AMP:apo-[carboxylase] ligase (AMP-forming), EC 6.3.4.10, 6.3.4.11, 6.3.4.15
   Apo-[carboxylase] + Biotinyl-5-AMP ⇌ Holo-[carboxylase] + AMP + 2 H+  (cytosol)
   Genes: gva:HMPREF0424_1201 or wci:WS105_0555
Subsystem: Biotin metabolism

1. 1D-myo-Inositol 1-phosphate phosphohydrolase, EC 3.1.3.25
   Inositol 1-phosphate + H2O → L-Inositol + Phosphate  (cytosol)
   Genes: gva:HMPREF0424_0896
2. 1D-myo-Inositol 4-phosphate phosphohydrolase, EC 3.1.3.25
   Inositol 4-phosphate + H2O → Phosphate + L-Inositol  (cytosol)
   Genes: gva:HMPREF0424_0896
Subsystem: Inositol phosphate metabolism

1. Acetyl-Coa C-Acyltransferase, Putative / 3-Ketoacyl-Coa Thiolase, Putative, EC 2.3.1.9
   2 Acetyl-CoA ⇌ Acetoacetyl-CoA + CoA  (cytosol)
   Genes: gva:HMPREF0424_0362
2. primary_alcohol:NAD+ oxidoreductase, EC 1.1.1.1, 1.1.1.71
   1-Alcohol + NAD ⇌ RCHO + NADH + H+  (cytosol)
   Genes: gva:HMPREF0424_0254
Subsystem: Fatty Acid Degradation

1. Acetyl-Coa C-Acyltransferase, Putative / 3-Ketoacyl-Coa Thiolase, Putative, EC 2.3.1.16, 2.3.1.9
   Butyryl-CoA + Acetyl-CoA ⇌ 3-Oxohexanoyl-CoA + CoA  (cytosol)
   Genes: gva:HMPREF0424_0362
Subsystem: Fatty acid elongation

1. Udp-N-Acetyl-D-Glucosamine:Undecaprenyl-Phosphate N-Acetyl-D-Glucosamine Phosphotransferase, EC 2.7.8.33
   Undecaprenylphosphate + UDP-N-acetylglucosamine ⇌ Undecaprenyl diphospho N-acetyl-glucosamine + UMP  (cytosol)
   Genes: gva:HMPREF0424_1083
Subsystem: enterobacterial common antigen biosynthesis

1. Acrylamidase, EC 3.5.1.4
   Acrylamide + H2O → Acrylate + NH3  (cytosol)
   Genes: lagg:B0E33_10030
Subsystem: Styrene degradation

1. Indole Acetamide Hydrolase, EC 3.5.1.4
   Indole-3-acetamide + H2O → Indoleacetate + NH3  (cytosol)
   Genes: lagg:B0E33_10030
Subsystem: Tryptophan metabolism

1. 5-Amino-2-oxopentanoate:2-oxoglutarate aminotransferase, EC 2.6.1.9
   imidazole acetol-phosphate + L-Glutamate ⇌ L-histidinol-phosphate + 2-Oxoglutarate  (cytosol)
   Genes: gva:HMPREF0424_0235
Subsystem: Histidine metabolism

1. rxn07486, EC 2.7.1.69
   L-Ascorbate + Protein N-pros-phosphohistidine ⇌ L-Ascorbate 6-phosphate + Protein histidine  (cytosol)
   Genes: gva:HMPREF0424_1267 or gva:HMPREF0424_1266 or gva:HMPREF0424_0633 or gva:HMPREF0424_1264
Subsystem: Ascorbate and aldarate metabolism

1. ATP:molybdopterin adenylyltransferase, EC 2.7.7.75
   Molybdopterin + ATP ⇌ 5'-O-{[({[(5aR,8R,9aR)-2-amino-4-oxo-6-sulfanyl-7-sulfido-3,5,5a,8,9a,10-hexahydro-4H-pyrano[3,2-g]pteridin-8-yl]methoxy}phosphinato)oxy]phosphinato}adenosine + PPi  (cytosol)
   Genes: bbay:A4V04_07180
2. Adenylyl-Molybdopterin:Molybdate Molybdate Transferase (Amp-Forming), EC 2.10.1.1
   Molybdate + H+ + 5'-O-{[({[(5aR,8R,9aR)-2-amino-4-oxo-6-sulfanyl-7-sulfido-3,5,5a,8,9a,10-hexahydro-4H-pyrano[3,2-g]pteridin-8-yl]methoxy}phosphinato)oxy]phosphinato}adenosine ⇌ Mo-molybdopterin + H2O + AMP  (cytosol)
   Genes: iva:Isova_2221 or aai:AARI_04680
Subsystem: molybdenum cofactor biosynthesis

1. 4-isopropenyl-7-methyloxepan-2-one lactonohydrolase, EC 3.1.1.83
   (4S,7R)-4-Isopropenyl-7-methyl-2-oxo-oxepanone + H2O → (3S)-6-Hydroxy-3-isopropenyl-heptanoate + H+  (cytosol)
   Genes: lmoi:VV02_08280
Subsystem: Limonene and pinene degradation

1. epsilon-Caprolactone lactonohydrolase, EC 3.1.1.-, 3.1.1.17
   2-Oxepanone + H2O → 6-Hydroxyhexanoate + H+  (cytosol)
   Genes: lmoi:VV02_08280
Subsystem: Caprolactam degradation

1. Chloroacetic acid halidohydrolase, EC 3.8.1.2, 3.8.1.3
   Chloroacetic acid + H2O ⇌ Cl- + H+ + Glycolate  (cytosol)
   Genes: gva:HMPREF0424_0848
Subsystem: Chlorocyclohexane and chlorobenzene degradation

1. 1-deoxy-1-imino-D-erythrose 4-phosphate synthase, EC 2.2.1.1
   Aminofructose 6-phosphate + ribose-5-phosphate ⇌ Iminoerythrose 4-phosphate + Sedoheptulose7-phosphate  (cytosol)
   Genes: gva:HMPREF0424_0902
Subsystem: Biosynthesis of ansamycins

1. cis-3-Chloro-2-propene-1-ol:NAD+ oxidoreductase, EC 1.1.1.1
   cis-3-Chloro-2-propene-1-ol + NAD ⇌ cis-3-Chloroallyl aldehyde + NADH + H+  (cytosol)
   Genes: gva:HMPREF0424_0254
2. Reduced Ferredoxin:Acetylene Oxidoreductase (Atp-Hydrolysing), EC 1.18.6.1
   Ethyne + H2O + ATP + H+ + Reducedferredoxin ⇌ Ethylene + ADP + Phosphate + Oxidizedferredoxin  (cytosol)
   Genes: mdv:C5Q96_04625
Subsystem: Chloroalkane and chloroalkene degradation

1. Alcohol:Nad+ Oxidoreductase, EC 1.1.1.1
   (2-Naphthyl)methanol + NAD ⇌ 2-Naphthaldehyde + NADH + H+  (cytosol)
   Genes: gva:HMPREF0424_0254
2. 1-Hydroxymethylnaphthalene:Nad+ Oxidoreductase, EC 1.1.1.1
   1-Naphthalenemethanol + NAD ⇌ 1-Naphthaldehyde + NADH + H+  (cytosol)
   Genes: gva:HMPREF0424_0254
Subsystem: Naphthalene degradation

1. butanal dehydrogenase, EC 1.2.1.10, 1.2.1.57, 1.2.1.87
   Butanal + NAD + CoA ⇌ NADH + H+ + Butyryl-CoA  (cytosol)
   Genes: gva:HMPREF0424_0254
2. 4-Hydroxybutanoate:NAD+ oxidoreductase, EC 1.1.1.61, 1.2.1.16
   4-Oxobutanoate + NADH + H+ ⇌ 4-Hydroxybutanoate + NAD  (cytosol)
   Genes: gva:HMPREF0424_0561
Subsystem: Butanoate metabolism

1. GDPmannose:dolichyl-phosphate O-beta-D-mannosyltransferase, EC 2.4.1.83
   GDP-mannose + Dolichyl phosphate + H+ ⇌ Dolichyl phosphate D-mannose + GDP  (cytosol)
   Genes: nsr:NS506_07821 or nph:NP_4658A
Subsystem: N-Glycan biosynthesis

1. 3-Ketolactose Hydrolase, EC 3.2.1.23
   3-Ketolactose + H2O ⇌ 3-Keto-beta-D-galactose + beta-D-Glucose  (cytosol)
   Genes: bbf:BBB_0459
Subsystem: lactose degradation II

1. Hydroxymethylglutaryl Coa Synthase, Mitochondrial, EC 2.3.3.10, 4.1.3.5
   H2O + Acetyl-CoA + Acetoacetyl-CoA → CoA + H+ + HMG-CoA  (cytosol)
   Genes: gva:HMPREF0424_0359
Subsystem: Synthesis and degradation of ketone bodies

1. Carbonic acid hydro-lyase, EC 4.2.1.1
   H+ + H2CO3 ⇌ H2O + CO2  (cytosol)
   Genes: gva:HMPREF0424_0017
Subsystem: cyanate degradation

1. FMN reductase, EC 1.5.1.-, 1.5.1.29, 1.5.1.38
   NADPH + FMN + H+ ⇌ FMNH2 + NADP  (cytosol)
   Genes: gvg:HMPREF0421_20229
Subsystem: Butirosin and neomycin biosynthesis

1. alkanesulfonate, reduced-FMN:oxygen oxidoreductase, EC 1.14.14.5
   Alkanesulfonate + O2 + FMNH2 ⇌ H2O + FMN + Sulfite + RCHO  (cytosol)
   Genes: pam:PANA_1376
Subsystem: Sulfur metabolism

1. Udp-N-Acetyl-D-Mannosamine:N-Acetyl-Beta-D-Glucosaminyldiphosphoundecaprenol Beta-1,4-N-Acetylmannosaminyltransferase, EC 2.4.1.187
   UDP-N-acetyl-D-mannosamine + Undecaprenyl diphospho N-acetyl-glucosamine ⇌ N-Acetyl-beta-D-mannosaminyl-1,4-N-acetyl-D- glucosaminyldiphosphoundecaprenol + UDP  (cytosol)
Subsystem: poly(ribitol phosphate) wall teichoic acid biosynthesis I (B. subtilis)

1. 4,4'-Diapophytoene:Fad Oxidoreductase, EC 1.3.8.o
   3 FADH2 + 4,4'-Diaponeurosporene → Dehydrosqualene + 3 FAD  (cytosol)
2. 4,4'-Diapophytoene:Fad Oxidoreductase, EC 1.3.8.2
   Dehydrosqualene → 4,4'-Diaponeurosporene + 6 H+  (cytosol)
Subsystem: Carotenoid biosynthesis

1. Citrullinase, EC 3.5.1.20
   H2O + 2 H+ + Citrulline ⇌ CO2 + NH3 + Ornithine  (cytosol)
Subsystem: L-proline biosynthesis II (from arginine)

1. squalene synthase, EC 2.5.1.21
   NADH-P-OR-NOP + 2 Farnesyldiphosphate ⇌ Supraene + NAD(P)+ + 2 PPi + H+  (cytosol)
Subsystem: superpathway of ergosterol biosynthesis I

1. rxn42436_c, EC 2.6.1.77
   Pyruvate + Hypotaurine ⇌ 2-sulfinoacetaldehyde + L-Alanine  (cytosol)
2. rxn44232_c
   2-sulfinoacetaldehyde + H2O ⇌ Acetaldehyde + Sulfite  (cytosol)
Subsystem: hypotaurine degradation

1. Maltodextrin Phosphorylase, EC 2.4.1.1
   Maltotetraose + Phosphate ⇌ Amylotriose + Glucose-1-phosphate  (cytosol)
2. RXN0-5183, EC 3.2.1.20
   H2O + Amylotriose ⇌ Maltose + ALPHA-D-GLUCOSE  (cytosol)
Subsystem: glycogen degradation I

1. rxn42091_c
   L-2,4-Diaminobutyrate + 2 N5-formyl-N5-hydroxy-L-ornithine + 11 ATP + L-Glutamate + L-Lysine + L-Arginine + 2 L-Serine + L-Tyrosine + 2 L-Threonine ⇌ ferribactin + H2O + 11 PPi + 11 AMP + 22 H+  (cytosol)
2. RXN-11126
   2 N5-formyl-N5-hydroxy-L-ornithine + L-Glutamate + L-Lysine + L-Arginine + 2 L-Serine + L-Tyrosine + 2 L-Threonine + L-2,4-Diaminobutyrate ⇌ ferribactin + 12 H2O  (cytosol)
Subsystem: pyoverdine I biosynthesis

1. rxn41427_c, EC 2.8.1.m
   3 H+ + H2S + L-Aspartate4-semialdehyde + 2 Reduced-ferredoxins ⇌ H2O + Homocysteine + 2 Oxidized-ferredoxins  (cytosol)
Subsystem: L-methionine biosynthesis IV (archaea)

1. Pyridoxal 5'-Phosphate Synthase (Glutamine Hydrolyzing), EC 4.3.3.6
   L-Glutamine + ribose-5-phosphate + Glyceraldehyde3-phosphate → 3 H2O + Phosphate + Pyridoxal phosphate + L-Glutamate + H+  (cytosol)
Subsystem: pyridoxal 5'-phosphate biosynthesis II

1. rxn45744_c
   (2S)-2,3-bis{[(3R,7R,11R)-3,7,11,15-tetramethylhexadecyl]oxy}propyl phosphate + 16 Oxidized-ferredoxins ⇌ 2,3-Bis-O-(geranylgeranyl)glycerol 1-phosphate + 16 H+ + 16 Reduced-ferredoxins  (cytosol)
2. rxn46348_c, EC 1.3.1.101
   8 NAD(P)+ + (2S)-2,3-bis{[(3R,7R,11R)-3,7,11,15-tetramethylhexadecyl]oxy}propyl phosphate ⇌ 8 H+ + 2,3-Bis-O-(geranylgeranyl)glycerol 1-phosphate + 8 NADH-P-OR-NOP  (cytosol)
Subsystem: archaetidylserine and archaetidylethanolamine biosynthesis

1. SULFITE-REDUCTASE-FERREDOXIN-RXN, EC 1.8.7.1
   3 H2O + H2S + 6 Oxidized-ferredoxins ⇌ 6 H+ + Sulfite + 6 Reduced-ferredoxins  (cytosol)
Subsystem: assimilatory sulfate reduction II

1. Anthranilate Hydroxylase, EC 1.14.12.1
   O2 + 3 H+ + Anthranilate + NADH-P-OR-NOP ⇌ CO2 + NH3 + Catechol + NAD(P)+  (cytosol)
Subsystem: indole-3-acetate degradation

1. Acyl-Coa:Sn-Glycerol-3-Phosphate 1-O-Acyltransferase, EC 2.3.1.15
   Glycerol-3-phosphate + strcoa ⇌ CoA + 1-octadecanoyl-sn-glycerol 3-phosphate  (cytosol)
Subsystem: superpathway of phospholipid biosynthesis I (bacteria)

1. RXN-9458.ce
   2 Fe2+ [extracellular] ⇌ 2 Fe2+ [cytosol]
Subsystem: iron reduction and absorption

1. bifurcating [FeFe] hydrogenase, EC 1.12.1.4
   NAD + 2 H2 + 2 Oxidized-ferredoxins ⇌ NADH + 3 H+ + 2 Reduced-ferredoxins  (cytosol)
Subsystem: hydrogen production I